Pathway: Metabolic pathways - Nocardia nova (part 2 of 10)
KEGG pathway nno01100
Organism: Nocardia nova (Prokaryotes > Bacteria > Actinomycetota > Nocardia)
Derived from the reference map by orthology, which does not show that the pathway is active here.

## Pentose phosphate pathway (Pentose phosphate cycle) (module M00004, complete in this genome)
9. D-Fructose 6-phosphate <=> alpha-D-Glucose 6-phosphate. alpha-D-Glucose 6-phosphate <=> D-Fructose 6-phosphate (R13199, EC 5.3.1.9). Catalysed by glucose-6-phosphate isomerase: pgi1 (NONO_c31280), pgi2 (NONO_c68070).
10. alpha-D-Glucose 6-phosphate <=> beta-D-Glucose 6-phosphate (R02739, EC 5.3.1.9). Catalysed by glucose-6-phosphate isomerase: pgi1, pgi2.

## Valine/isoleucine biosynthesis, pyruvate => valine / 2-oxobutanoate => isoleucine (module M00019, complete in this genome)
1. Pyruvate <=> (S)-2-Acetolactate. (S)-2-Acetolactate + CO2 <=> 2 Pyruvate (R00226, EC 2.2.1.6). Catalysed by acetolactate synthase I/II/III large subunit: NONO_c42840, NONO_c43930, ilvB (NONO_c57140), NONO_c74770; acetolactate synthase I/III small subunit: ilvH (NONO_c57130).
2. (S)-2-Acetolactate <=> 3-Hydroxy-3-methyl-2-oxobutanoic acid (R05071, EC 1.1.1.86). Catalysed by ketol-acid reductoisomerase: ilvC (NONO_c57120).
3. 3-Hydroxy-3-methyl-2-oxobutanoic acid => (R)-2,3-Dihydroxy-3-methylbutanoate. (R)-2,3-Dihydroxy-3-methylbutanoate + NADP+ <=> 3-Hydroxy-3-methyl-2-oxobutanoic acid + NADPH + H+ (R04440, EC 1.1.1.86). Catalysed by ketol-acid reductoisomerase: ilvC.
Alternative to steps 2-3: (S)-2-Acetolactate => (R)-2,3-Dihydroxy-3-methylbutanoate. (R)-2,3-Dihydroxy-3-methylbutanoate + NADP+ <=> (S)-2-Acetolactate + NADPH + H+ (R04439, EC 1.1.1.86). Catalysed by ketol-acid reductoisomerase: ilvC.
4. (R)-2,3-Dihydroxy-3-methylbutanoate <=> 3-Methyl-2-oxobutanoic acid. (R)-2,3-Dihydroxy-3-methylbutanoate <=> 3-Methyl-2-oxobutanoic acid + H2O (R04441, EC 4.2.1.9). Catalysed by dihydroxy-acid dehydratase: ilvD1 (NONO_c49530), ilvD2 (NONO_c57160).
5. 3-Methyl-2-oxobutanoic acid <=> L-Valine. L-Valine + 2-Oxoglutarate <=> 3-Methyl-2-oxobutanoic acid + L-Glutamate (R01214, EC 2.6.1.42). Catalysed by branched-chain amino acid aminotransferase: NONO_c22830.
6. New starting compound: 2-Oxobutanoate <=> (S)-2-Aceto-2-hydroxybutanoate. Pyruvate + 2-Oxobutanoate <=> (S)-2-Aceto-2-hydroxybutanoate + CO2 (R08648, EC 2.2.1.6). Catalysed by acetolactate synthase I/II/III large subunit: NONO_c42840, NONO_c43930, ilvB, NONO_c74770; acetolactate synthase I/III small subunit: ilvH.
7. (S)-2-Aceto-2-hydroxybutanoate <=> (R)-3-Hydroxy-3-methyl-2-oxopentanoate (R05069, EC 1.1.1.86). Catalysed by ketol-acid reductoisomerase: ilvC.
8. (R)-3-Hydroxy-3-methyl-2-oxopentanoate => (R)-2,3-Dihydroxy-3-methylpentanoate. (R)-2,3-Dihydroxy-3-methylpentanoate + NADP+ <=> (R)-3-Hydroxy-3-methyl-2-oxopentanoate + NADPH + H+ (R05068, EC 1.1.1.86). Catalysed by ketol-acid reductoisomerase: ilvC.
9. (R)-2,3-Dihydroxy-3-methylpentanoate <=> (S)-3-Methyl-2-oxopentanoic acid. (R)-2,3-Dihydroxy-3-methylpentanoate <=> (S)-3-Methyl-2-oxopentanoic acid + H2O (R05070, EC 4.2.1.9). Catalysed by dihydroxy-acid dehydratase: ilvD1, ilvD2.
10. (S)-3-Methyl-2-oxopentanoic acid <=> L-Isoleucine. L-Isoleucine + 2-Oxoglutarate <=> (S)-3-Methyl-2-oxopentanoic acid + L-Glutamate (R02199, EC 2.6.1.42). Catalysed by branched-chain amino acid aminotransferase: NONO_c22830.

## De novo purine biosynthesis, PRPP + glutamine => IMP (module M00048, complete in this genome)
1. 5-Phospho-alpha-D-ribose 1-diphosphate + L-Glutamine <=> 5-Phosphoribosylamine. 5-Phosphoribosylamine + Diphosphate + L-Glutamate <=> L-Glutamine + 5-Phospho-alpha-D-ribose 1-diphosphate + H2O (R01072, EC 2.4.2.14). Catalysed by amidophosphoribosyltransferase: purF (NONO_c06020).
2. 5-Phosphoribosylamine <=> 5'-Phosphoribosylglycinamide. ATP + 5-Phosphoribosylamine + Glycine <=> ADP + Orthophosphate + 5'-Phosphoribosylglycinamide (R04144, EC 6.3.4.13). Catalysed by phosphoribosylamine---glycine ligase: purD (NONO_c05740).
3. 5'-Phosphoribosylglycinamide <=> 5'-Phosphoribosyl-N-formylglycinamide. 10-Formyltetrahydrofolate + 5'-Phosphoribosylglycinamide <=> Tetrahydrofolate + 5'-Phosphoribosyl-N-formylglycinamide (R04325, EC 2.1.2.2). Catalysed by phosphoribosylglycinamide formyltransferase 1: purN (NONO_c67970).
4. 5'-Phosphoribosyl-N-formylglycinamide <=> 2-(Formamido)-N1-(5'-phosphoribosyl)acetamidine. ATP + 5'-Phosphoribosyl-N-formylglycinamide + L-Glutamine + H2O <=> ADP + Orthophosphate + 2-(Formamido)-N1-(5'-phosphoribosyl)acetamidine + L-Glutamate (R04463, EC 6.3.5.3). Catalysed by phosphoribosylformylglycinamidine synthase subunit PurS: NONO_c05910; phosphoribosylformylglycinamidine synthase subunit PurQ / glutaminase: purQ (NONO_c05920); phosphoribosylformylglycinamidine synthase subunit PurL: purL (NONO_c05960).
5. 2-(Formamido)-N1-(5'-phosphoribosyl)acetamidine <=> Aminoimidazole ribotide. ATP + 2-(Formamido)-N1-(5'-phosphoribosyl)acetamidine <=> ADP + Orthophosphate + Aminoimidazole ribotide (R04208, EC 6.3.3.1). Catalysed by phosphoribosylformylglycinamidine cyclo-ligase: purM (NONO_c06050).
6. Aminoimidazole ribotide <=> 5-Carboxyamino-1-(5-phospho-D-ribosyl)imidazole. ATP + Aminoimidazole ribotide + HCO3- <=> ADP + Orthophosphate + 5-Carboxyamino-1-(5-phospho-D-ribosyl)imidazole (R07404, EC 6.3.4.18). Catalysed by 5-(carboxyamino)imidazole ribonucleotide synthase: purK (NONO_c11610).
7. 5-Carboxyamino-1-(5-phospho-D-ribosyl)imidazole <=> 1-(5-Phospho-D-ribosyl)-5-amino-4-imidazolecarboxylate (R07405, EC 5.4.99.18). Catalysed by 5-(carboxyamino)imidazole ribonucleotide mutase: purE (NONO_c11620).
8. 1-(5-Phospho-D-ribosyl)-5-amino-4-imidazolecarboxylate <=> 1-(5'-Phosphoribosyl)-5-amino-4-(N-succinocarboxamide)-imidazole. ATP + 1-(5-Phospho-D-ribosyl)-5-amino-4-imidazolecarboxylate + L-Aspartate <=> ADP + Orthophosphate + 1-(5'-Phosphoribosyl)-5-amino-4-(N-succinocarboxamide)-imidazole (R04591, EC 6.3.2.6). Catalysed by phosphoribosylaminoimidazole-succinocarboxamide synthase: purC (NONO_c61160).
9. 1-(5'-Phosphoribosyl)-5-amino-4-(N-succinocarboxamide)-imidazole <=> 1-(5'-Phosphoribosyl)-5-amino-4-imidazolecarboxamide. 1-(5'-Phosphoribosyl)-5-amino-4-(N-succinocarboxamide)-imidazole <=> Fumarate + 1-(5'-Phosphoribosyl)-5-amino-4-imidazolecarboxamide (R04559, EC 4.3.2.2). Catalysed by adenylosuccinate lyase: purB (NONO_c05780).
10. 1-(5'-Phosphoribosyl)-5-amino-4-imidazolecarboxamide <=> 1-(5'-Phosphoribosyl)-5-formamido-4-imidazolecarboxamide. 10-Formyltetrahydrofolate + 1-(5'-Phosphoribosyl)-5-amino-4-imidazolecarboxamide <=> Tetrahydrofolate + 1-(5'-Phosphoribosyl)-5-formamido-4-imidazolecarboxamide (R04560, EC 2.1.2.3). Catalysed by phosphoribosylaminoimidazolecarboxamide formyltransferase / IMP cyclohydrolase: purH (NONO_c67960).
11. 1-(5'-Phosphoribosyl)-5-formamido-4-imidazolecarboxamide <=> IMP. IMP + H2O <=> 1-(5'-Phosphoribosyl)-5-formamido-4-imidazolecarboxamide (R01127, EC 3.5.4.10). Catalysed by phosphoribosylaminoimidazolecarboxamide formyltransferase / IMP cyclohydrolase: purH.

## Glycolysis (Embden-Meyerhof pathway), glucose => pyruvate (module M00001, complete in this genome)
1. alpha-D-Glucose <=> alpha-D-Glucose 6-phosphate. ATP + alpha-D-Glucose <=> ADP + alpha-D-Glucose 6-phosphate (R01786, EC 2.7.1.2). Catalysed by glucokinase: NONO_c15880; glucokinase: NONO_c23380, NONO_c70600, NONO_c71030. Alternatively: Polyphosphate + alpha-D-Glucose <=> Polyphosphate + alpha-D-Glucose 6-phosphate (R02189, EC 2.7.1.63). Catalysed by polyphosphate glucokinase: ppgK (NONO_c53110).
2. alpha-D-Glucose 6-phosphate <=> D-Fructose 6-phosphate. Reaction R13199 (pgi1, pgi2), as in step 9 of module M00004.
3. D-Fructose 6-phosphate <=> D-Fructose 1,6-bisphosphate. ATP + D-Fructose 6-phosphate <=> ADP + D-Fructose 1,6-bisphosphate (R00756, EC 2.7.1.11). Catalysed by 6-phosphofructokinase 2: NONO_c48820; ATP-dependent phosphofructokinase / diphosphate-dependent phosphofructokinase: pfkA (NONO_c57290).
4. D-Fructose 1,6-bisphosphate <=> Glycerone phosphate + D-Glyceraldehyde 3-phosphate. Reaction R01068 (fba), as in step 5 of module M00165.
5. Glycerone phosphate <=> D-Glyceraldehyde 3-phosphate. Reaction R01015 (tpiA), as in step 4 of module M00165.
6. D-Glyceraldehyde 3-phosphate <=> 3-Phospho-D-glyceroyl phosphate. Reaction R01061 (gapA, NONO_c48190), as in step 3 of module M00165.
7. 3-Phospho-D-glyceroyl phosphate <=> 3-Phospho-D-glycerate. Reaction R01512 (pgk), as in step 2 of module M00165.
8. 3-Phospho-D-glycerate <=> 2-Phospho-D-glycerate. 2-Phospho-D-glycerate <=> 3-Phospho-D-glycerate (R01518, EC 5.4.2.11). Catalysed by 2,3-bisphosphoglycerate-dependent phosphoglycerate mutase: gpmA (NONO_c70530).
9. 2-Phospho-D-glycerate <=> Phosphoenolpyruvate. 2-Phospho-D-glycerate <=> Phosphoenolpyruvate + H2O (R00658, EC 4.2.1.11). Catalysed by enolase 1/2/3: eno1 (NONO_c46060), eno2 (NONO_c49610), eno (NONO_c66150).
10. Phosphoenolpyruvate <=> Pyruvate. ATP + Pyruvate <=> ADP + Phosphoenolpyruvate (R00200, EC 2.7.1.40). Catalysed by pyruvate kinase: pyk (NONO_c24540).

## Histidine biosynthesis, PRPP => histidine (module M00026, complete in this genome)
1. 5-Phospho-alpha-D-ribose 1-diphosphate <=> 1-(5-Phospho-D-ribosyl)-ATP. 1-(5-Phospho-D-ribosyl)-ATP + Diphosphate <=> ATP + 5-Phospho-alpha-D-ribose 1-diphosphate (R01071, EC 2.4.2.17). Catalysed by ATP phosphoribosyltransferase: hisG (NONO_c33910).
2. 1-(5-Phospho-D-ribosyl)-ATP <=> Phosphoribosyl-AMP. 1-(5-Phospho-D-ribosyl)-ATP + H2O <=> Phosphoribosyl-AMP + Diphosphate (R04035, EC 3.6.1.31). Catalysed by phosphoribosyl-ATP pyrophosphohydrolase: hisE (NONO_c33900).
3. Phosphoribosyl-AMP <=> 5-(5-Phospho-D-ribosylaminoformimino)-1-(5-phosphoribosyl)-imidazole-4-carboxamide. Phosphoribosyl-AMP + H2O <=> 5-(5-Phospho-D-ribosylaminoformimino)-1-(5-phosphoribosyl)-imidazole-4-carboxamide (R04037, EC 3.5.4.19). Catalysed by phosphoribosyl-AMP cyclohydrolase: hisI (NONO_c24440).
4. 5-(5-Phospho-D-ribosylaminoformimino)-1-(5-phosphoribosyl)-imidazole-4-carboxamide <=> N-(5'-Phospho-D-1'-ribulosylformimino)-5-amino-1-(5''-phospho-D-ribosyl)-4-imidazolecarboxamide (R04640, EC 5.3.1.16). Catalysed by phosphoribosyl isomerase A: hisA (NONO_c24410).
5. N-(5'-Phospho-D-1'-ribulosylformimino)-5-amino-1-(5''-phospho-D-ribosyl)-4-imidazolecarboxamide <=> D-erythro-1-(Imidazol-4-yl)glycerol 3-phosphate. N-(5'-Phospho-D-1'-ribulosylformimino)-5-amino-1-(5''-phospho-D-ribosyl)-4-imidazolecarboxamide + L-Glutamine <=> D-erythro-1-(Imidazol-4-yl)glycerol 3-phosphate + 1-(5'-Phosphoribosyl)-5-amino-4-imidazolecarboxamide + L-Glutamate (R04558, EC 4.3.2.10). Catalysed by imidazole glycerol-phosphate synthase subunit HisF: hisF (NONO_c24430); imidazole glycerol-phosphate synthase subunit HisH: hisH (NONO_c24390).
6. D-erythro-1-(Imidazol-4-yl)glycerol 3-phosphate <=> 3-(Imidazol-4-yl)-2-oxopropyl phosphate. D-erythro-1-(Imidazol-4-yl)glycerol 3-phosphate <=> 3-(Imidazol-4-yl)-2-oxopropyl phosphate + H2O (R03457, EC 4.2.1.19). Catalysed by imidazoleglycerol-phosphate dehydratase: hisB (NONO_c24380).
7. 3-(Imidazol-4-yl)-2-oxopropyl phosphate <=> L-Histidinol phosphate. L-Histidinol phosphate + 2-Oxoglutarate <=> 3-(Imidazol-4-yl)-2-oxopropyl phosphate + L-Glutamate (R03243, EC 2.6.1.9). Catalysed by histidinol-phosphate aminotransferase: NONO_c01910, NONO_c21470, hisC (NONO_c24370), NONO_c74740.
8. L-Histidinol phosphate <=> L-Histidinol. L-Histidinol phosphate + H2O <=> L-Histidinol + Orthophosphate (R03013, EC 3.1.3.15). Catalysed by histidinol-phosphatase: hisN (NONO_c16720), NONO_c43210.
9. L-Histidinol <=> L-Histidinal. L-Histidinol + NAD+ <=> L-Histidinal + NADH + H+ (R03012, EC 1.1.1.23). Catalysed by histidinol dehydrogenase: hisD (NONO_c24360).
10. L-Histidinal <=> L-Histidine. L-Histidinal + H2O + NAD+ <=> L-Histidine + NADH + H+ (R01163, EC 1.1.1.23). Catalysed by histidinol dehydrogenase: hisD.

## Lysine biosynthesis, succinyl-DAP pathway, aspartate => lysine (module M00016, complete in this genome)
1. L-Aspartate <=> 4-Phospho-L-aspartate. ATP + L-Aspartate <=> ADP + 4-Phospho-L-aspartate (R00480, EC 2.7.2.4). Catalysed by aspartate kinase: ask (NONO_c03120).
2. 4-Phospho-L-aspartate <=> L-Aspartate 4-semialdehyde. L-Aspartate 4-semialdehyde + Orthophosphate + NADP+ <=> 4-Phospho-L-aspartate + NADPH + H+ (R02291, EC 1.2.1.11). Catalysed by aspartate-semialdehyde dehydrogenase: asd (NONO_c03130).
3. L-Aspartate 4-semialdehyde <=> (2S,4S)-4-Hydroxy-2,3,4,5-tetrahydrodipicolinate. L-Aspartate 4-semialdehyde + Pyruvate <=> (2S,4S)-4-Hydroxy-2,3,4,5-tetrahydrodipicolinate + H2O (R10147, EC 4.3.3.7). Catalysed by 4-hydroxy-tetrahydrodipicolinate synthase: dapA1 (NONO_c33350), dapA2 (NONO_c51300), dapA3 (NONO_c54230), dapA4 (NONO_c69980).
4. (2S,4S)-4-Hydroxy-2,3,4,5-tetrahydrodipicolinate <=> 2,3,4,5-Tetrahydrodipicolinate. 2,3,4,5-Tetrahydrodipicolinate + NAD+ + H2O <=> (2S,4S)-4-Hydroxy-2,3,4,5-tetrahydrodipicolinate + NADH + H+ (R04198, EC 1.17.1.8). Catalysed by 4-hydroxy-tetrahydrodipicolinate reductase: NONO_c21260, dapB (NONO_c54710). Alternatively: 2,3,4,5-Tetrahydrodipicolinate + NADP+ + H2O <=> (2S,4S)-4-Hydroxy-2,3,4,5-tetrahydrodipicolinate + NADPH + H+ (R04199, EC 1.17.1.8). Catalysed by 4-hydroxy-tetrahydrodipicolinate reductase: NONO_c21260, dapB.
5. 2,3,4,5-Tetrahydrodipicolinate <=> N-Succinyl-2-L-amino-6-oxoheptanedioate. Succinyl-CoA + 2,3,4,5-Tetrahydrodipicolinate + H2O <=> CoA + N-Succinyl-2-L-amino-6-oxoheptanedioate (R04365, EC 2.3.1.117). Catalysed by 2,3,4,5-tetrahydropyridine-2,6-dicarboxylate N-succinyltransferase: dapD (NONO_c64450).
6. N-Succinyl-2-L-amino-6-oxoheptanedioate <=> N-Succinyl-LL-2,6-diaminoheptanedioate. N-Succinyl-LL-2,6-diaminoheptanedioate + 2-Oxoglutarate <=> N-Succinyl-2-L-amino-6-oxoheptanedioate + L-Glutamate (R04475, EC 2.6.1.17). Catalysed by acetylornithine/N-succinyldiaminopimelate aminotransferase: argD (NONO_c25420); N-succinyldiaminopimelate aminotransferase: NONO_c06870.
7. N-Succinyl-LL-2,6-diaminoheptanedioate <=> LL-2,6-Diaminoheptanedioate. N-Succinyl-LL-2,6-diaminoheptanedioate + H2O <=> Succinate + LL-2,6-Diaminoheptanedioate (R02734, EC 3.5.1.18). Catalysed by succinyl-diaminopimelate desuccinylase: dapE (NONO_c64440).
8. LL-2,6-Diaminoheptanedioate <=> meso-2,6-Diaminoheptanedioate (R02735, EC 5.1.1.7). Catalysed by diaminopimelate epimerase: dapF (NONO_c53890).
9. meso-2,6-Diaminoheptanedioate <=> L-Lysine. meso-2,6-Diaminoheptanedioate <=> L-Lysine + CO2 (R00451, EC 4.1.1.20). Catalysed by diaminopimelate decarboxylase: lysA1 (NONO_c12410), NONO_c31510, NONO_c40650, lysA2 (NONO_c61860), NONO_c66190.

## Meromycolic acid biosynthesis, initiation and elongation FAS II (KasA) (module M00885, complete in this genome)
1. Acetyl-CoA <=> Malonyl-CoA. ATP + Acetyl-CoA + HCO3- <=> ADP + Orthophosphate + Malonyl-CoA (R00742, EC 6.4.1.2). Catalysed by acetyl-CoA carboxylase biotin carboxyl carrier protein: NONO_c13920; acetyl-CoA/propionyl-CoA/long-chain acyl-CoA carboxylase, biotin carboxylase, biotin carboxyl carrier protein: NONO_c10710, NONO_c11500, NONO_c50500; acetyl-CoA/propionyl-CoA carboxylase carboxyl transferase subunit: NONO_c20810.
2. Malonyl-CoA + Acyl-carrier protein <=> Malonyl-[acyl-carrier protein]. Malonyl-CoA + Acyl-carrier protein <=> CoA + Malonyl-[acyl-carrier protein] (R01626, EC 2.3.1.39, 2.3.1.-). Catalysed by [acyl-carrier-protein] S-malonyltransferase: NONO_c04040, NONO_c20840, NONO_c67550; fatty acid synthase, bacteria type: NONO_c62310.
3. Long-chain acyl-CoA + Malonyl-[acyl-carrier protein] => Long-chain 3-oxoacyl-[acyl-carrier protein]. Long-chain acyl-CoA + Malonyl-[acyl-carrier protein] <=> Long-chain 3-oxoacyl-[acyl-carrier protein] + CoA + CO2 (R13257, EC 2.3.1.301). Catalysed by mycobacterial beta-ketoacyl-[acyl-carrier protein] synthase III: fabH1 (NONO_c71510), fabH2 (NONO_c72620).
4. From the product of step 2: Long-chain acyl-[acyl-carrier protein] + Malonyl-[acyl-carrier protein] => Long-chain 3-oxoacyl-[acyl-carrier protein]. Long-chain acyl-[acyl-carrier protein] + Malonyl-[acyl-carrier protein] <=> Long-chain 3-oxoacyl-[acyl-carrier protein] + CO2 + Acyl-carrier protein (R13258, EC 2.3.1.293). Catalysed by meromycolic acid 3-oxoacyl-[acyl-carrier protein] synthase I: kasA1 (NONO_c06540), kasA2 (NONO_c13390), kasA3 (NONO_c20820), kasA4 (NONO_c39590), kasA5 (NONO_c40520).
5. Long-chain 3-oxoacyl-[acyl-carrier protein] => Long-chain (3R)-3-hydroxyacyl-[acyl-carrier protein]. Long-chain (3R)-3-hydroxyacyl-[acyl-carrier protein] + NADP+ <=> Long-chain 3-oxoacyl-[acyl-carrier protein] + NADPH + H+ (R13259, EC 1.1.1.-). Catalysed by meromycolic acid 3-oxoacyl-[acyl-carrier protein] reductase: fabG1 (NONO_c41280).
6. Long-chain (3R)-3-hydroxyacyl-[acyl-carrier protein] => Long-chain trans-2-enoyl-[acyl-carrier protein]. Reaction R13260. No gene is listed for this step.
7. Long-chain trans-2-enoyl-[acyl-carrier protein] => Long-chain acyl-[acyl-carrier protein]. Long-chain acyl-[acyl-carrier protein] + NAD+ <=> Long-chain trans-2-enoyl-[acyl-carrier protein] + NADH + H+ (R13261, EC 1.3.1.118). Catalysed by meromycolic acid enoyl-[acyl-carrier protein] reductase: inhA (NONO_c41270).
8. From the product of step 2: Very-long-chain acyl-[acyl-carrier protein] + Malonyl-[acyl-carrier protein] => Very-long-chain 3-oxoacyl-[acyl-carrier protein]. Very-long-chain acyl-[acyl-carrier protein] + Malonyl-[acyl-carrier protein] <=> Very-long-chain 3-oxoacyl-[acyl-carrier protein] + CO2 + Acyl-carrier protein (R13262, EC 2.3.1.293). Catalysed by meromycolic acid 3-oxoacyl-[acyl-carrier protein] synthase I: kasA1, kasA2, kasA3, kasA4, kasA5.
9. Very-long-chain 3-oxoacyl-[acyl-carrier protein] => Very-long-chain (3R)-3-hydroxyacyl-[acyl-carrier protein]. Very-long-chain (3R)-3-hydroxyacyl-[acyl-carrier protein] + NADP+ <=> Very-long-chain 3-oxoacyl-[acyl-carrier protein] + NADPH + H+ (R13263, EC 1.1.1.-). Catalysed by meromycolic acid 3-oxoacyl-[acyl-carrier protein] reductase: fabG1.
10. Very-long-chain (3R)-3-hydroxyacyl-[acyl-carrier protein] => Very-long-chain trans-2-enoyl-[acyl-carrier protein]. Reaction R13264. No gene is listed for this step.
11. Very-long-chain trans-2-enoyl-[acyl-carrier protein] => Very-long-chain acyl-[acyl-carrier protein]. Very-long-chain acyl-[acyl-carrier protein] + NAD+ <=> Very-long-chain trans-2-enoyl-[acyl-carrier protein] + NADH + H+ (R13265, EC 1.3.1.118). Catalysed by meromycolic acid enoyl-[acyl-carrier protein] reductase: inhA.
12. From the product of step 2: Ultra-long-chain mono-unsaturated acyl-[acyl-carrier protein] + Malonyl-[acyl-carrier protein] <=> Ultra-long-chain mono-unsaturated 3-oxo-fatty acyl-[acyl-carrier protein]. Ultra-long-chain mono-unsaturated acyl-[acyl-carrier protein] + Malonyl-[acyl-carrier protein] <=> Ultra-long-chain mono-unsaturated 3-oxo-fatty acyl-[acyl-carrier protein] + CO2 + Acyl-carrier protein (R13266, EC 2.3.1.293). Catalysed by meromycolic acid 3-oxoacyl-[acyl-carrier protein] synthase I: kasA1, kasA2, kasA3, kasA4, kasA5.
13. Ultra-long-chain mono-unsaturated 3-oxo-fatty acyl-[acyl-carrier protein] <=> Ultra-long-chain mono-unsaturated (3R)-3-hydroxyacyl-[acyl-carrier protein]. Ultra-long-chain mono-unsaturated (3R)-3-hydroxyacyl-[acyl-carrier protein] + NADP+ <=> Ultra-long-chain mono-unsaturated 3-oxo-fatty acyl-[acyl-carrier protein] + NADPH + H+ (R13267, EC 1.1.1.-). Catalysed by meromycolic acid 3-oxoacyl-[acyl-carrier protein] reductase: fabG1.
14. Ultra-long-chain mono-unsaturated (3R)-3-hydroxyacyl-[acyl-carrier protein] <=> Ultra-long-chain mono-unsaturated trans-2-enoyl-[acyl-carrier protein]. Reaction R13268. No gene is listed for this step.
15. Ultra-long-chain mono-unsaturated trans-2-enoyl-[acyl-carrier protein] <=> Ultra-long-chain mono-unsaturated acyl-[acyl-carrier protein]. Ultra-long-chain mono-unsaturated acyl-[acyl-carrier protein] + NAD+ <=> Ultra-long-chain mono-unsaturated trans-2-enoyl-[acyl-carrier protein] + NADH + H+ (R13269, EC 1.3.1.118). Catalysed by meromycolic acid enoyl-[acyl-carrier protein] reductase: inhA.

## Gluconeogenesis, oxaloacetate => fructose-6P (module M00003, complete in this genome)
1. Oxaloacetate <=> Phosphoenolpyruvate. GTP + Oxaloacetate <=> GDP + Phosphoenolpyruvate + CO2 (R00431, EC 4.1.1.32). Catalysed by phosphoenolpyruvate carboxykinase (GTP): pck1 (NONO_c31000), pck2 (NONO_c74450). Alternatively: ITP + Oxaloacetate <=> IDP + Phosphoenolpyruvate + CO2 (R00726, EC 4.1.1.32). Catalysed by phosphoenolpyruvate carboxykinase (GTP): pck1, pck2.
2. Phosphoenolpyruvate <=> 2-Phospho-D-glycerate. Reaction R00658 (eno1, eno2, eno), as in step 9 of module M00001.
3. 2-Phospho-D-glycerate <=> 3-Phospho-D-glycerate. Reaction R01518 (gpmA), as in step 8 of module M00001.
4. 3-Phospho-D-glycerate <=> 3-Phospho-D-glyceroyl phosphate. Reaction R01512 (pgk), as in step 2 of module M00165.
5. 3-Phospho-D-glyceroyl phosphate <=> D-Glyceraldehyde 3-phosphate. Reaction R01061 (gapA, NONO_c48190), as in step 3 of module M00165.
6. D-Glyceraldehyde 3-phosphate <=> Glycerone phosphate. Reaction R01015 (tpiA), as in step 4 of module M00165.
7. Glycerone phosphate + D-Glyceraldehyde 3-phosphate <=> D-Fructose 1,6-bisphosphate. Reaction R01068 (fba), as in step 5 of module M00165.
8. D-Fructose 1,6-bisphosphate <=> D-Fructose 6-phosphate. Reaction R00762 (glpX), as in step 6 of module M00165.

## C5 isoprenoid biosynthesis, non-mevalonate pathway (module M00096, complete in this genome)
1. D-Glyceraldehyde 3-phosphate + Pyruvate <=> 1-Deoxy-D-xylulose 5-phosphate. Pyruvate + D-Glyceraldehyde 3-phosphate <=> 1-Deoxy-D-xylulose 5-phosphate + CO2 (R05636, EC 2.2.1.7). Catalysed by 1-deoxy-D-xylulose-5-phosphate synthase: dxs1 (NONO_c52950), dxs2 (NONO_c55640).
2. 1-Deoxy-D-xylulose 5-phosphate <=> 2-C-Methyl-D-erythritol 4-phosphate. 2-C-Methyl-D-erythritol 4-phosphate + NADP+ <=> 1-Deoxy-D-xylulose 5-phosphate + NADPH + H+ (R05688, EC 1.1.1.267). Catalysed by 1-deoxy-D-xylulose-5-phosphate reductoisomerase: dxr (NONO_c55470).
3. 2-C-Methyl-D-erythritol 4-phosphate <=> 4-(Cytidine 5'-diphospho)-2-C-methyl-D-erythritol. 2-C-Methyl-D-erythritol 4-phosphate + CTP <=> 4-(Cytidine 5'-diphospho)-2-C-methyl-D-erythritol + Diphosphate (R05633, EC 2.7.7.60). Catalysed by 2-C-methyl-D-erythritol 4-phosphate cytidylyltransferase: ispD (NONO_c04630).
4. 4-(Cytidine 5'-diphospho)-2-C-methyl-D-erythritol <=> 2-Phospho-4-(cytidine 5'-diphospho)-2-C-methyl-D-erythritol. 4-(Cytidine 5'-diphospho)-2-C-methyl-D-erythritol + ATP <=> 2-Phospho-4-(cytidine 5'-diphospho)-2-C-methyl-D-erythritol + ADP (R05634, EC 2.7.1.148). Catalysed by 4-diphosphocytidyl-2-C-methyl-D-erythritol kinase: ispE (NONO_c66510).
5. 2-Phospho-4-(cytidine 5'-diphospho)-2-C-methyl-D-erythritol <=> 2-C-Methyl-D-erythritol 2,4-cyclodiphosphate. 2-Phospho-4-(cytidine 5'-diphospho)-2-C-methyl-D-erythritol <=> 2-C-Methyl-D-erythritol 2,4-cyclodiphosphate + CMP (R05637, EC 4.6.1.12). Catalysed by 2-C-methyl-D-erythritol 2,4-cyclodiphosphate synthase: ispF (NONO_c04620).
6. 2-C-Methyl-D-erythritol 2,4-cyclodiphosphate <=> 1-Hydroxy-2-methyl-2-butenyl 4-diphosphate. 2-C-Methyl-D-erythritol 2,4-cyclodiphosphate + 2 Reduced ferredoxin <=> 1-Hydroxy-2-methyl-2-butenyl 4-diphosphate + H2O + 2 Oxidized ferredoxin (R08689, EC 1.17.7.1). Catalysed by (E)-4-hydroxy-3-methylbut-2-enyl-diphosphate synthase: ispG1 (NONO_c55410). Alternatively: 1-Hydroxy-2-methyl-2-butenyl 4-diphosphate + H2O + Oxidized flavodoxin <=> 2-C-Methyl-D-erythritol 2,4-cyclodiphosphate + Reduced flavodoxin (R10859, EC 1.17.7.3). Catalysed by (E)-4-hydroxy-3-methylbut-2-enyl-diphosphate synthase: ispG1.
7. 1-Hydroxy-2-methyl-2-butenyl 4-diphosphate <=> Isopentenyl diphosphate. 1-Hydroxy-2-methyl-2-butenyl 4-diphosphate + 2 Reduced ferredoxin + 2 H+ <=> Isopentenyl diphosphate + 2 Oxidized ferredoxin + H2O (R05884, EC 1.17.7.4). Catalysed by 4-hydroxy-3-methylbut-2-en-1-yl diphosphate reductase: ispH1 (NONO_c55620), ispH2 (NONO_c65310).
8. Isopentenyl diphosphate <=> Dimethylallyl diphosphate (R01123, EC 5.3.3.2). Catalysed by isopentenyl-diphosphate Delta-isomerase: idi (NONO_c25590).

## Type II polyketide backbone biosynthesis, acyl-CoA + malonyl-CoA => polyketide (module M00778, complete in this genome)
1. Malonyl-CoA <=> 3,5,7,9,11,13,15-Heptaoxo-hexadecanoyl-[acp]. 8 Malonyl-CoA + Acyl-carrier protein <=> 3,5,7,9,11,13,15-Heptaoxo-hexadecanoyl-[acp] + 8 CO2 + 8 CoA (R09258, EC 2.3.1.-). Catalysed by minimal PKS ketosynthase (KS/KS alpha): NONO_c10810; minimal PKS chain-length factor (CLF/KS beta): NONO_c10800; minimal PKS acyl carrier protein: NONO_c10790.
2. 3,5,7,9,11,13,15-Heptaoxo-hexadecanoyl-[acp] <=> 7,9,12-Octaketide intermediate 1 (R09259). Catalysed by minimal PKS ketosynthase (KS/KS alpha): NONO_c10810; minimal PKS chain-length factor (CLF/KS beta): NONO_c10800; minimal PKS acyl carrier protein: NONO_c10790.
3. 7,9,12-Octaketide intermediate 1 <=> 7,9,12-Octaketide intermediate 2. 7,9,12-Octaketide intermediate 1 + NADPH + H+ <=> 7,9,12-Octaketide intermediate 2 + NADP+ (R09262, EC 1.1.1.-). Catalysed by ketoreductase: NONO_c10780.
4. 7,9,12-Octaketide intermediate 2 <=> 7,9,12-Octaketide intermediate 3. 7,9,12-Octaketide intermediate 2 <=> 7,9,12-Octaketide intermediate 3 + 2 H2O (R09265, EC 4.2.1.-). Catalysed by aromatase: NONO_c10770.
5. 7,9,12-Octaketide intermediate 3 <=> Octaketide bicyclic intermediate. 7,9,12-Octaketide intermediate 3 <=> Octaketide bicyclic intermediate + H2O (R09305, EC 4.-.-.-). Catalysed by cyclase: NONO_c10760.
6. From the substrate of step 1: Malonamoyl-[acyl-carrier protein] + Malonyl-CoA <=> 18-Carbamoyl-3,5,7,9,11,13,15,17-octaoxooctadecanoyl-[acp]. Malonamoyl-[acyl-carrier protein] + 8 Malonyl-CoA <=> 18-Carbamoyl-3,5,7,9,11,13,15,17-octaoxooctadecanoyl-[acp] + 8 CO2 + 8 CoA (R11516, EC 2.3.1.260). Catalysed by minimal PKS ketosynthase (KS/KS alpha): NONO_c10810; minimal PKS chain-length factor (CLF/KS beta): NONO_c10800; minimal PKS acyl carrier protein: NONO_c10790.
7. 18-Carbamoyl-3,5,7,9,11,13,15,17-octaoxooctadecanoyl-[acp] <=> C-9 Reduced nonaketamide. 18-Carbamoyl-3,5,7,9,11,13,15,17-octaoxooctadecanoyl-[acp] + NADPH + H+ <=> C-9 Reduced nonaketamide + NADP+ (R06642, EC 1.1.1.-). Catalysed by ketoreductase: NONO_c10780.
8. C-9 Reduced nonaketamide <=> Nonaketamide monocyclic intermediate. Reaction R09187. No gene is listed for this step.
9. Nonaketamide monocyclic intermediate <=> Nonaketamide tricyclic intermediate. Reaction R09188. No gene is listed for this step.
10. From the substrate of step 6: Malonyl-CoA <=> 3,5,7,9,11,13,15,17,19-Nonaoxo-eicosanoyl-[acp]. 10 Malonyl-CoA + Acyl-carrier protein <=> 3,5,7,9,11,13,15,17,19-Nonaoxo-eicosanoyl-[acp] + 10 CO2 + 10 CoA (R06643, EC 2.3.1.235, 2.3.1.-). Catalysed by minimal PKS ketosynthase (KS/KS alpha): NONO_c10810; minimal PKS chain-length factor (CLF/KS beta): NONO_c10800; minimal PKS acyl carrier protein: NONO_c10790.
11. 3,5,7,9,11,13,15,17,19-Nonaoxo-eicosanoyl-[acp] <=> 7,9,12-Decaketide intermediate 1. Reaction R09260. No gene is listed for this step.
12. 7,9,12-Decaketide intermediate 1 <=> 7,9,12-Decaketide intermediate 2. 7,9,12-Decaketide intermediate 1 + NADPH + H+ <=> 7,9,12-Decaketide intermediate 2 + NADP+ (R09263, EC 1.1.1.-). Catalysed by ketoreductase: NONO_c10780.
13. 7,9,12-Decaketide intermediate 2 <=> 7,9,12-Decaketide intermediate 3. Reaction R09266. No gene is listed for this step.
14. 7,9,12-Decaketide intermediate 3 <=> Deoxynogalonate. Reaction R09325. No gene is listed for this step.
15. From the product of step 10: 3,5,7,9,11,13,15,17,19-Nonaoxo-eicosanoyl-[acp] <=> 7,12-Decaketide intermediate 1. Reaction R09268. No gene is listed for this step.
16. 7,12-Decaketide intermediate 1 <=> Decaketide tricyclic intermediate. Reaction R09350. No gene is listed for this step.
17. From the product of step 10: 3,5,7,9,11,13,15,17,19-Nonaoxo-eicosanoyl-[acp] <=> 9,14-Decaketide intermediate 1. Reaction R09269. No gene is listed for this step.

## Heme biosynthesis, bacteria, glutamyl-tRNA => coproporphyrin III => heme (module M00926, complete in this genome)
1. L-Glutamyl-tRNA(Glu) <=> (S)-4-Amino-5-oxopentanoate. L-Glutamyl-tRNA(Glu) + NADPH + H+ <=> (S)-4-Amino-5-oxopentanoate + tRNA(Glu) + NADP+ (R04109, EC 1.2.1.70). Catalysed by glutamyl-tRNA reductase: hemA (NONO_c70300).
2. (S)-4-Amino-5-oxopentanoate <=> 5-Aminolevulinate. 5-Aminolevulinate <=> (S)-4-Amino-5-oxopentanoate (R02272, EC 5.4.3.8). Catalysed by glutamate-1-semialdehyde 2,1-aminomutase: NONO_c18190, NONO_c36900, hemL (NONO_c70200).
3. 5-Aminolevulinate <=> Porphobilinogen. 2 5-Aminolevulinate <=> Porphobilinogen + 2 H2O (R00036, EC 4.2.1.24). Catalysed by porphobilinogen synthase: hemB (NONO_c70260).
4. Porphobilinogen <=> Hydroxymethylbilane. 4 Porphobilinogen + H2O <=> Hydroxymethylbilane + 4 Ammonia (R00084, EC 2.5.1.61). Catalysed by hydroxymethylbilane synthase: hemC (NONO_c70290).
5. Hydroxymethylbilane <=> Uroporphyrinogen III. Hydroxymethylbilane <=> Uroporphyrinogen III + H2O (R03165, EC 4.2.1.75). Catalysed by uroporphyrinogen-III synthase: hemD1 (NONO_c14160); uroporphyrinogen III methyltransferase / synthase: hemD2 (NONO_c70280).
6. Uroporphyrinogen III <=> Coproporphyrinogen III. Uroporphyrinogen III <=> Coproporphyrinogen III + 4 CO2 (R03197, EC 4.1.1.37). Catalysed by uroporphyrinogen decarboxylase: hemE (NONO_c52600).
